One subsystem of AGORA 1.03 Bifidobacterium stercoris DSM 24849, a genome-scale metabolic model of Bifidobacterium stercoris DSM 24849: 11 reactions and 11 genes.

reaction | equation | compartment | EC | gene rule | PMID
adenylsuccinate lyase | N6-(1,2-Dicarboxyethyl)-AMP <-> AMP + Fumarate | cytosol | 4.3.2.2 | g.239977.CDS.1847 or g.239977.CDS.1847 | -
adenylosuccinate lyase | (S)-2-[5-Amino-1-(5-phospho-D-ribosyl)imidazole-4-carboxamido]succinate <-> 5-Amino-1-(5-Phospho-D-ribosyl)imidazole-4-carboxamide + Fumarate | cytosol | 4.3.2.2 | g.239977.CDS.1847 or g.239977.CDS.1847 | -
Phosphoribosylaminoimidazolecarboxamide Formyltransferase | 10-Formyltetrahydrofolate + 5-Amino-1-(5-Phospho-D-ribosyl)imidazole-4-carboxamide <-> 5-Formamido-1-(5-phospho-D-ribosyl)imidazole-4-carboxamide + 5,6,7,8-Tetrahydrofolate | cytosol | 2.1.2.3 | g.239977.CDS.860 and g.239977.CDS.860 | -
IMP Cyclohydrolase | H2O + IMP <-> 5-Formamido-1-(5-phospho-D-ribosyl)imidazole-4-carboxamide | cytosol | 2.1.2.3, 3.5.4.10 | g.239977.CDS.860 and g.239977.CDS.860 | -
Glutamine Phosphoribosyldiphosphate Amidotransferase | L-glutamine + H2O + 5-Phospho-alpha-D-ribose 1-diphosphate -> L-glutamate(1-) + Diphosphate + 5-Phospho-beta-D-ribosylamine | cytosol | 2.4.2.14 | g.239977.CDS.1713 or g.239977.CDS.483 | -
phosphoribosylglycinamide synthetase | ATP + Glycine + 5-Phospho-beta-D-ribosylamine -> ADP + N1-(5-Phospho-D-ribosyl)glycinamide + H+ + phosphate | cytosol | - | g.239977.CDS.1391 | -
GAR transformylase-T | ATP + Formate + N1-(5-Phospho-D-ribosyl)glycinamide -> ADP + N2-Formyl-N1-(5-phospho-D-ribosyl)glycinamide + H+ + phosphate | cytosol | 2.1.2, 2.1.2.- | g.239977.CDS.1488 | -
Phosphoribosylformylglycinamidine Synthase | ATP + N2-Formyl-N1-(5-phospho-D-ribosyl)glycinamide + L-glutamine + H2O -> ADP + 2-(Formamido)-N1-(5-phospho-D-ribosyl)acetamidine + L-glutamate(1-) + H+ + phosphate | cytosol | 6.3.5.3 | unknown gene and g.239977.CDS.1889 and g.239977.CDS.1889 | -
phosphoribosylaminoimidazole synthase | ATP + 2-(Formamido)-N1-(5-phospho-D-ribosyl)acetamidine -> ADP + 5-amino-1-(5-phospho-D-ribosyl)imidazole + 2 H+ + phosphate | cytosol | 6.3.3.1 | g.239977.CDS.1040 or g.239977.CDS.1040 | -
Phosphoribosylaminoimidazole carboxylase | 5-amino-1-(5-phospho-D-ribosyl)imidazole + ATP + Bicarbonate -> 5-amino-1-(5-phospho-D-ribosyl)imidazole-4-carboxylate + ADP + H+ + phosphate | cytosol | - | g.239977.CDS.1597 and g.239977.CDS.1678 | -
phosphoribosylaminoimidazolesuccinocarboxamide synthase | 5-amino-1-(5-phospho-D-ribosyl)imidazole-4-carboxylate + L-aspartate(1-) + ATP -> (S)-2-[5-Amino-1-(5-phospho-D-ribosyl)imidazole-4-carboxamido]succinate + ADP + H+ + phosphate | cytosol | 6.3.2.6 | g.239977.CDS.1070 or g.239977.CDS.1040 | -

Genes: g.239977.CDS.1847, g.239977.CDS.860, g.239977.CDS.1597, g.239977.CDS.1678, g.239977.CDS.1488, g.239977.CDS.1713, g.239977.CDS.483, g.239977.CDS.1391, g.239977.CDS.1040, g.239977.CDS.1070, g.239977.CDS.1889

Subsystem: Purine synthesis